# Nitrogen cycle - Flavisolibacter tropicus
KEGG pathway fla01310
Organism: Flavisolibacter tropicus (Prokaryotes > Bacteria > Bacteroidota > Flavisolibacter)
Genes are placed on KEGG's reference pathway by orthology. The organism may not use every step.
Class: Pathway map

This map is essentially the same as map00910 Nitrogen metabolism, but an emphasis here is how chemical compounds are transformed as a biogeochemical cycle and how different microorganisms are involved in specific transformation processes represented by KEGG module M numbers. They include: nitrogen fixation of converting atmospheric nitrogen to ammonia by diazotrophs, such as Rhizobium and Klebsiella, nitrification or oxidation of ammonia to nitrite and nitrate by denitrifying bacteria, such as Nitrosospira, denitrification or reduction of nitrate ultimately to molecular nitrogen by denitrifying bacteria, such as Pseudomonas, dissimilatory nitrate reduction from nitrate to ammonia by many bacteria including Enterobacteria, and annamox or anaerobic ammonium oxidation for conversion of nitrite and ammonium ion directly to molecular nitrogen by certain Planctomycetota. In the nitrogen cycle, eukaryotes are involved only in the energy-consuming assimilatory nitrate reduction. More details of organism groups responsible for each transformation step can be viewed from Taxonomy mapping.

## Reactions
Nitric oxide => Nitrous oxide. 2 Nitric oxide + 2 Ferrocytochrome c + 2 H+ <=> Nitrous oxide + 2 Ferricytochrome c + H2O (R00294, EC 1.7.2.5). Catalysed by nitric oxide reductase subunit C: SY85_10490.
Nitrous oxide => Nitrogen. Nitrogen + 2 Ferricytochrome c + H2O <=> Nitrous oxide + 2 Ferrocytochrome c + 2 H+ (R02804, EC 1.7.2.4). Catalysed by nitrous-oxide reductase: SY85_10520.
